# Cardiolipin Biosynthesis CL(20:3(11Z,14Z,17Z)/22:5(4Z,7Z,10Z,13Z,16Z)/18:0/20:3(11Z,14Z,17Z)) (SMP0340191)

Organism: Mus musculus
Category: Metabolite Pathway / Metabolic

## Reactions among these elements
1. Dihydroxyacetone phosphate + NADH => Glycerol 3-phosphate + NAD; catalysed by Glycerol-3-phosphate dehydrogenase [NAD(+)], cytoplasmic (Gpd1)

## Proteins
Glycerol-3-phosphate dehydrogenase [NAD(+)], cytoplasmic (Gpd1, P13707); Glycerol-3-phosphate dehydrogenase [NAD(+)], cytoplasmic (Gpd1, Q5DTS5); 1-Acyl-sn-glycerol-3-phosphate acyltransferase epsilon (Agpat5, Q9D1E8); 1-acyl-sn-glycerol-3-phosphate acyltransferase epsilon (Agpat5, Q8CGN6); Phosphatidate cytidylyltransferase 2 (Cds2, Q99L43); Phosphatidate cytidylyltransferase 2 (Cds2, Q6NSU1); CDP-diacylglycerol--glycerol-3-phosphate 3-phosphatidyltransferase, mitochondrial (Pgs1, Q8BHF7); CDP-diacylglycerol--glycerol-3-phosphate 3-phosphatidyltransferase, mitochondrial (Pgs1, Q8R4R7); Phosphatidylglycerophosphatase and protein-tyrosine phosphatase 1 (Ptpmt1, Q66GT5); Phosphatidylglycerophosphatase and protein-tyrosine phosphatase 1 (Ptpmt1, Q9D622); Glycerol-3-phosphate acyltransferase; Cardiolipin synthase

## Genes in the diagram
Gpam, Crls1

## Metabolites
Coenzyme A; Cytidine monophosphate; Cytidine triphosphate; Dihydroxyacetone phosphate; Eicosatrienoyl-CoA; Glycerol 3-phosphate; Hydrogen Ion; NAD; NADH; Osbondoyl-CoA; PG(16:0/16:0); Phosphate; Pyrophosphate; Water

## Description
Cardiolipin (CL) is an important component of the inner mitochondrial membrane where it constitutes about 20% of the total lipid composition. It is essential for the optimal function of numerous enzymes that are involved in mitochondrial energy metabolism (Wikipedia). Cardiolipin biosynthesis occurs mainly in the mitochondria, but there also exists an alternative synthesis route for CDP-diacylglycerol that takes place in the endoplasmic reticulum. This second route may supplement this pathway. All membrane-localized enzymes are coloured dark green in the image. First, dihydroxyacetone phosphate (or glycerone phosphate) from glycolysis is used by the cytosolic enzyme glycerol-3-phosphate dehydrogenase [NAD(+)] to synthesize sn-glycerol 3-phosphate. Second, the mitochondrial outer membrane enzyme glycerol-3-phosphate acyltransferase esterifies an acyl-group to the sn-1 position of sn-glycerol 3-phosphate to form 1-acyl-sn-glycerol 3-phosphate (lysophosphatidic acid or LPA). Third, the enzyme 1-acyl-sn-glycerol-3-phosphate acyltransferase converts LPA into phosphatidic acid (PA or 1,2-diacyl-sn-glycerol 3-phosphate) by esterifying an acyl-group to the sn-2 position of the glycerol backbone. PA is then transferred to the inner mitochondrial membrane to continue cardiolipin synthesis. Fourth, magnesium-dependent phosphatidate cytidylyltransferase catalyzes the conversion of PA into CDP-diacylglycerol. Fifth, CDP-diacylglycerol--glycerol-3-phosphate 3-phosphatidyltransferase synthesizes phosphatidylglycerophosphate (PGP). Sixth, phosphatidylglycerophosphatase and protein-tyrosine phosphatase dephosphorylates PGP to form phosphatidylglycerol (PG). Last, cardiolipin synthase catalyzes the synthesis of cardiolipin by transferring a phosphatidyl group from a second CDP-diacylglycerol to PG. It requires a divalent metal cation cofactor.

## References
PMID 3027100, PMID 3755721, PMID 3015943, PMID 1721057, PMID 16682971, PMID 16141072